One subsystem of ecModel_batch (SysBioChalmers/EnzymeConstrained_humanModels), a genome-scale metabolic model of Homo sapiens: 8 reactions and 4 genes.

- 11-cis-retinal + H+ + NADPH + O2 => 4-OH-9-cis-retinal + H2O + NADP+ in the cytosol. RE1905 (EC 2.5.1.18), no gene assigned.
- 9-cis-retinol + NADP+ => pmet_RDH2a in the cytosol. Retinol Dehydrogenase (9-Cis, NADPH) (arm), encoded by RDH11 or RDH13 or RDH14.
- 0.15432 prot_Q8TC12 [extracellular] + pmet_RDH2a [cytosol] => 9-cis-retinal [cytosol] + H+ [cytosol] + NADPH [cytosol]. Retinol Dehydrogenase (9-Cis, NADPH) (No1), encoded by RDH11.
- 9-cis-retinal + H+ + NADPH + O2 => 4-OH-retinal + H2O + NADP+ in the cytosol. RE1906 (EC 2.5.1.18), no gene assigned.
- 1.1067e-06 prot_Q8NBN7 [extracellular] + pmet_RDH2a [cytosol] => 9-cis-retinal [cytosol] + H+ [cytosol] + NADPH [cytosol]. Retinol Dehydrogenase (9-Cis, NADPH) (No2), encoded by RDH13.
- 1.1067e-06 prot_Q9HBH5 [extracellular] + pmet_RDH2a [cytosol] => 9-cis-retinal [cytosol] + H+ [cytosol] + NADPH [cytosol]. Retinol Dehydrogenase (9-Cis, NADPH) (No3), encoded by RDH14.
- retinol + R Total 2 Coenzyme A => CoA + Fatty Acid Retinol in the cytosol. Retinol Acyltransferase (EC 2.3.1.76), no gene assigned.
- H2O [cytosol] + Fatty Acid Retinol [cytosol] + 3.1095e-08 prot_P41247 [extracellular] => H+ [cytosol] + retinol [cytosol] + R Total 2 Position [cytosol]. Retinyl Ester Hydrolase (No1), encoded by PNPLA4.

Subsystem: Vitamin A metabolism